Eggerthella lenta DSM 2243 (maitevs/proyecto_redes): Oxidative Phosphorylation
Organism: Eggerthella lenta DSM 2243
11 reactions and 45 genes.
The model file names no subsystems; reactions are grouped by the subsystem or pathway that their identifiers have in BiGG, VMH, KEGG or MetaCyc, so a group may be only a fragment of its pathway.

- 2 H+ [cytosol] + 0.5 O2 [cytosol] + Ubiquinol-8 [cytosol] -> 2 H+ [extracellular] + H2O [cytosol] + Ubiquinone-8 [cytosol]. Cytochrome oxidase bd (ubiquinol-8: 2 protons), encoded by 479437_5_250_peg or 479437_5_251_peg.
- FADH2 + Ubiquinone-8 <-> FAD + Ubiquinol-8 + H+ in the cytosol. Succinate dehyrdogenase, encoded by g_1738_peg_42 and g_1738_peg_611.
- L-Carnitine + Crotonobetainyl-CoA <-> L-Carnitinyl-CoA + Crotonobetaine in the cytosol. Crotonobetainyl-CoA: carnitine CoA transferase (EC 2.8.3.21), encoded by g_1738_peg_2027.
- Dimethyl sulfoxide + Menaquinol 8 -> Dimethyl sulfide + H2O + Menaquinone 8 in the cytosol. Dimethyl sulfoxide reductase (Menaquinol 8), encoded by (g_1738_peg_2906 or g_1738_peg_3169 or g_1738_peg_2 or g_1738_peg_48 or g_1738_peg_713 or g_1738_peg_2843 or g_1738_peg_1959 or g_1738_peg_960 or g_1738_peg_3130 or g_1738_peg_2438 or g_1738_peg_1451 or g_1738_peg_427) and (g_1738_peg_2826 or g_1738_peg_352 or g_1738_peg_1767 or g_1738_peg_2973 or g_1738_peg_708 or g_1738_peg_150 or g_1738_peg_3054 or g_1738_peg_234) and (g_1738_peg_1699 or g_1738_peg_699 or g_1738_peg_3022 or g_1738_peg_473 or g_1738_peg_134 or g_1738_peg_3129 or g_1738_peg_862 or g_1738_peg_222 or g_1738_peg_453 or g_1738_peg_539 or g_1738_peg_349 or g_1738_peg_762 or g_1738_peg_657 or g_1738_peg_22 or g_1738_peg_534 or g_1738_peg_7).
- 2-Demethylmenaquinol 8 + Dimethyl sulfoxide -> 2-Demethylmenaquinone 8 + Dimethyl sulfide + H2O in the cytosol. Dimethyl sulfoxide reductase (Demethylmenaquinol 8), encoded by (g_1738_peg_2906 or g_1738_peg_3169 or g_1738_peg_2 or g_1738_peg_48 or g_1738_peg_713 or g_1738_peg_2843 or g_1738_peg_1959 or g_1738_peg_960 or g_1738_peg_3130 or g_1738_peg_2438 or g_1738_peg_1451 or g_1738_peg_427) and (g_1738_peg_2826 or g_1738_peg_352 or g_1738_peg_1767 or g_1738_peg_2973 or g_1738_peg_708 or g_1738_peg_150 or g_1738_peg_3054 or g_1738_peg_234) and (g_1738_peg_1699 or g_1738_peg_699 or g_1738_peg_3022 or g_1738_peg_473 or g_1738_peg_134 or g_1738_peg_3129 or g_1738_peg_862 or g_1738_peg_222 or g_1738_peg_453 or g_1738_peg_539 or g_1738_peg_349 or g_1738_peg_762 or g_1738_peg_657 or g_1738_peg_22 or g_1738_peg_534 or g_1738_peg_7).
- Formate [cytosol] + 3 H+ [cytosol] + Ubiquinone-8 [cytosol] -> CO2 [cytosol] + 2 H+ [extracellular] + Ubiquinol-8 [cytosol]. Formate dehydrogenase (quinone-8: 2 protons) (EC 1.2.2.1), encoded by unknown gene and g_1738_peg_3107 and unknown genes and (g_1738_peg_2984 or g_1738_peg_2605) and unknown genes.
- 2 H+ [cytosol] + Hydrogen [cytosol] + Ubiquinone-8 [cytosol] -> 2 H+ [extracellular] + Ubiquinol-8 [cytosol]. Hydrogenase (ubiquinone-8: 2 protons), encoded by g_1738_peg_503 and unknown genes.
- H+ + Menaquinol 8 + Trimethylamine-N-oxide -> H2O + Menaquinone 8 + Trimethylamine in the cytosol. Trimethylamine N-oxide reductase (menaquinol 8), encoded by (g_1738_peg_2906 or g_1738_peg_3169 or g_1738_peg_2 or g_1738_peg_48 or g_1738_peg_713 or g_1738_peg_2843 or g_1738_peg_1959 or g_1738_peg_960 or g_1738_peg_3130 or g_1738_peg_2438 or g_1738_peg_1451 or g_1738_peg_427) and (g_1738_peg_2826 or g_1738_peg_352 or g_1738_peg_1767 or g_1738_peg_2973 or g_1738_peg_708 or g_1738_peg_150 or g_1738_peg_3054 or g_1738_peg_234) and (g_1738_peg_1699 or g_1738_peg_699 or g_1738_peg_3022 or g_1738_peg_473 or g_1738_peg_134 or g_1738_peg_3129 or g_1738_peg_862 or g_1738_peg_222 or g_1738_peg_453 or g_1738_peg_539 or g_1738_peg_349 or g_1738_peg_762 or g_1738_peg_657 or g_1738_peg_22 or g_1738_peg_534 or g_1738_peg_7).
- 2-Demethylmenaquinol 8 + H+ + Trimethylamine-N-oxide -> 2-Demethylmenaquinone 8 + H2O + Trimethylamine in the cytosol. Trimethylamine N-oxide reductase (demethylmenaquinol 8), encoded by (g_1738_peg_2906 or g_1738_peg_3169 or g_1738_peg_2 or g_1738_peg_48 or g_1738_peg_713 or g_1738_peg_2843 or g_1738_peg_1959 or g_1738_peg_960 or g_1738_peg_3130 or g_1738_peg_2438 or g_1738_peg_1451 or g_1738_peg_427) and (g_1738_peg_2826 or g_1738_peg_352 or g_1738_peg_1767 or g_1738_peg_2973 or g_1738_peg_708 or g_1738_peg_150 or g_1738_peg_3054 or g_1738_peg_234) and (g_1738_peg_1699 or g_1738_peg_699 or g_1738_peg_3022 or g_1738_peg_473 or g_1738_peg_134 or g_1738_peg_3129 or g_1738_peg_862 or g_1738_peg_222 or g_1738_peg_453 or g_1738_peg_539 or g_1738_peg_349 or g_1738_peg_762 or g_1738_peg_657 or g_1738_peg_22 or g_1738_peg_534 or g_1738_peg_7).
- Ubiquinone-8 + Succinate -> Fumarate + Ubiquinol-8 in the cytosol. Succinate dehydrogenase (irreversible), no gene assigned.
- Fumarate + Ubiquinol-8 -> Ubiquinone-8 + Succinate in the cytosol. Fumarate reductase, no gene assigned.

Genes: 479437_5_250_peg, 479437_5_251_peg, g_1738_peg_42, g_1738_peg_611, g_1738_peg_2027, g_1738_peg_2906, g_1738_peg_3169, g_1738_peg_2, g_1738_peg_48, g_1738_peg_713, g_1738_peg_2843, g_1738_peg_1959, g_1738_peg_960, g_1738_peg_3130, g_1738_peg_2438, g_1738_peg_1451, g_1738_peg_427, g_1738_peg_2826, g_1738_peg_352, g_1738_peg_1767, g_1738_peg_2973, g_1738_peg_708, g_1738_peg_150, g_1738_peg_3054, g_1738_peg_234, g_1738_peg_1699, g_1738_peg_699, g_1738_peg_3022, g_1738_peg_473, g_1738_peg_134, g_1738_peg_3129, g_1738_peg_862, g_1738_peg_222, g_1738_peg_453, g_1738_peg_539, g_1738_peg_349, g_1738_peg_762, g_1738_peg_657, g_1738_peg_22, g_1738_peg_534, g_1738_peg_7, g_1738_peg_3107, g_1738_peg_2984, g_1738_peg_2605, g_1738_peg_503